Exchange/demand reaction in Helicobacter pylori GAM244Ai
Subsystem of AGORA2 Helicobacter pylori GAM244Ai, a genome-scale metabolic model of Helicobacter pylori GAM244Ai, version 2.01. It holds 124 reactions and 103 genes.
Reactions are grouped by the subsystem they have in other AGORA2 strains.

reaction | equation | compartment | EC | gene rule | PMID
DM_atp_c_: Demand for ATP, Cytosolic | ATP + Water -> ADP + proton + hydrogenphosphate | cytoplasm | - | - | -
dreplication: DNA replication | -> DNA replication | cytoplasm | - | unknown genes and HMPREF1407_RS03380 and unknown genes and (WP_001944437.1 or HMPREF1407_RS02665) and unknown genes and HMPREF1407_RS00580 and HMPREF1407_RS06430 and HMPREF1407_RS05090 and (WP_001944744.1 or HMPREF1407_RS04190 or HMPREF1407_RS01900) and HMPREF1407_RS02985 and unknown genes and HMPREF1407_RS06090 and (HMPREF1407_RS03375 or WP_001944574.1) and (HMPREF1407_RS07500 or WP_001945320.1) and unknown gene and HMPREF1407_RS00040 | -
pbiosynthesis: Protein biosynthesis | -> Protein biosynthesis | cytoplasm | - | HMPREF1407_RS04020 and HMPREF1407_RS07205 and HMPREF1407_RS01165 and HMPREF1407_RS07230 and HMPREF1407_RS06020 and HMPREF1407_RS01075 and (WP_001943978.1 or HMPREF1407_RS00530) and HMPREF1407_RS04850 and HMPREF1407_RS05865 and HMPREF1407_RS04770 and HMPREF1407_RS00810 and HMPREF1407_RS04785 and HMPREF1407_RS04735 and HMPREF1407_RS02130 and HMPREF1407_RS00310 and HMPREF1407_RS03680 and HMPREF1407_RS04215 and HMPREF1407_RS04790 and HMPREF1407_RS04575 and HMPREF1407_RS05705 and HMPREF1407_RS04820 and HMPREF1407_RS07185 and HMPREF1407_RS07180 and HMPREF1407_RS06190 and HMPREF1407_RS03425 and HMPREF1407_RS04230 and HMPREF1407_RS03275 and unknown genes and HMPREF1407_RS07435 and HMPREF1407_RS04815 and HMPREF1407_RS02460 and HMPREF1407_RS04855 and HMPREF1407_RS05085 and HMPREF1407_RS03615 and HMPREF1407_RS04725 and HMPREF1407_RS03985 and HMPREF1407_RS04760 and HMPREF1407_RS01185 and unknown gene and HMPREF1407_RS04740 and HMPREF1407_RS04750 and HMPREF1407_RS04810 and HMPREF1407_RS05710 and HMPREF1407_RS04805 and HMPREF1407_RS04840 and HMPREF1407_RS04780 and HMPREF1407_RS04500 and HMPREF1407_RS05095 and (HMPREF1407_RS05340 or WP_001944938.1) and HMPREF1407_RS00115 and HMPREF1407_RS04795 and HMPREF1407_RS03315 and HMPREF1407_RS04845 and HMPREF1407_RS04745 and HMPREF1407_RS06545 and HMPREF1407_RS06760 and HMPREF1407_RS03230 and HMPREF1407_RS04800 and HMPREF1407_RS03695 and HMPREF1407_RS07200 and HMPREF1407_RS05185 and HMPREF1407_RS04025 and HMPREF1407_RS04775 and HMPREF1407_RS04755 and HMPREF1407_RS04765 and HMPREF1407_RS02975 and HMPREF1407_RS04730 and HMPREF1407_RS04225 and HMPREF1407_RS05050 and HMPREF1407_RS00195 and HMPREF1407_RS02095 and HMPREF1407_RS00120 and HMPREF1407_RS04865 and HMPREF1407_RS01195 and HMPREF1407_RS02795 and HMPREF1407_RS07195 | -
rtranscription: RNA transcription | -> RNA transcription | cytoplasm | - | (HMPREF1407_RS04045 or WP_025451812.1) and HMPREF1407_RS04860 and (WP_001877008.1 or HMPREF1407_RS02480) and HMPREF1407_RS07190 and HMPREF1407_RS02865 and unknown gene and HMPREF1407_RS01170 and unknown gene and HMPREF1407_RS06360 and unknown genes and (WP_001945069.1 or HMPREF1407_RS06025) and HMPREF1407_RS07190 | -
Boundary reactions, cytoplasm, leaves the system: 4-Hydroxy-benzyl alcohol; 5-deoxyribose; 5-Methylthio-D-ribose; S-Adenosyl-4-methylthio-2-oxobutanoate; Sodium; Biotin; 5-Deoxyadenosine; L-homocysteine.
Boundary reactions, cytoplasm, both ways: 4,5-dihydroxy-2,3-pentanedione; Produced biomass; Sulfur.
Boundary reactions, extracellular, both ways: 7-Aminoclonazepam; chenodeoxycholate; Acetate; Acetoacetate; Adenosylcobalamin; 2-Oxoglutarate; L-alanine; L-alanyl-L-aspartate; L-alanyl-L-glutamine; L-alanyl-L-glutamate; L-alanylglycine; L-alanyl-L-histidine; L-alanyl-L-leucine; L-alanyl-L-threonine; 7-Amino Nitrozepam; L-arginine; L-asparagine; L-aspartate; Biotin; Butyrate; benzoate; Benzamide; calcium(2+); L-cysteinylglycine; Chloramphenicol; Cholate; Chloride; Carbon dioxide; Co2+; Cu2+; L-cysteine; Clonazepam; deoxycholic acid; glycochenodeoxycholate; Fe2+; Fe3+; Folate; Fumarate; D-Galactose; glycocholate; D-glucose; D-gluconate; L-glutamine; L-glutamate; Glycine; Glycyl-L-asparagine; Glycyl-L-aspartate; glycine betaine; Glycerol; Gly-Cys; Glycyl-L-glutamine; Glycyl-L-glutamate; Glycylleucine; Glycyl-L-methionine; Glycylphenylalanine; Glycylproline; Glycyl-L-tyrosine; proton; Water; Hydrogen sulfide; L-histidine; Hypoxanthine; L-isoleucine; potassium; L-lactate; L-leucine; L-lysine; L-malate; D-Methionine; L-methionine; L-methionyl-L-alanine; L-methionine-R-sulfoxide; L-Methionine Sulfoxide; magnesium; Mn2+; Menaquinone 8; Sodium; Nicotinate; Nicotinamide; Nitrosochloramphenicol; Ammonium; nickel; Nitrite; Nitrazepam, Benzalin, Neozepam; O2; L-phenylalanine; Protoheme; hydrogenphosphate; Pimelate; (R)-Pantothenate; Diphosphate; L-proline; Putrescine; Pyridoxine; Pyruvate; Riboflavin; L-serine; sulfate; Spermidine; Succinate; Taurine; taurocholate; taurochenodeoxycholate; Taurodeoxycholic acid; Thiamin; Thymidine; Urea; L-valine; Zinc.